One subsystem of AGORA 1.03 Lactobacillus ruminis ATCC 25644, a genome-scale metabolic model of Lactobacillus ruminis ATCC 25644: 4 reactions and 1 gene.

1. Isoleucine Transaminase, EC 2.6.1.42
   2-Oxoglutarate + L-isoleucine ⇌ 3-methyl-2-oxopentanoate + L-glutamate(1-)  (cytosol)
   Genes: 525362.3.peg.494

2. Leucine Transaminase, EC 2.6.1.42, 2.6.1.6, 2.6.1.67
   2-Oxoglutarate + L-leucine ⇌ 4-methyl-2-oxopentanoate + L-glutamate(1-)  (cytosol)
   Genes: 525362.3.peg.494

3. Valine Transaminase, EC 2.6.1.42, 2.6.1.6
   2-Oxoglutarate + L-valine ⇌ 3-methyl-2-oxobutanoate + L-glutamate(1-)  (cytosol)
   Genes: 525362.3.peg.494

4. 2-Oxo-4-methyl-3-carboxypentanoate decarboxylation, EC 1.1.1.85
   3-Carboxy-4-methyl-2-oxopentanoate + proton → 4-methyl-2-oxopentanoate + carbon dioxide  (cytosol)

Subsystem: Valine, leucine, and isoleucine metabolism